One subsystem of Burkholderia.gladioli_22_model (LanCong07/maize), a genome-scale metabolic model of Burkholderia gladioli: 6 reactions.
The model file names no subsystems; reactions are grouped by the subsystem or pathway that their identifiers have in BiGG, VMH, KEGG or MetaCyc, so a group may be only a fragment of its pathway.

1. D-alanine-D-alanine ligase (reversible), EC 6.3.2.4
   2 D-Alanine + ATP ⇌ ADP + D-Alanyl-D-alanine + H+ + Phosphate  (cytosol)

2. UDP-N-acetylmuramoyl-L-alanyl-D-glutamyl-meso-2,6-diaminopimeloyl-D-alanyl-D-alanine synthetase, EC 6.3.2.10
   D-Alanyl-D-alanine + ATP + UDP-N-acetylmuramoyl-L-alanyl-D-gamma-glutamyl-meso-2,6-diaminopimelate → ADP + H+ + Phosphate + UDP-N-acetylmuramoyl-L-alanyl-D-glutamyl-meso-2,6-diaminopimeloyl-D-alanyl-D-alanine  (cytosol)

3. Phospho-N-acetylmuramoyl-pentapeptide-transferase (meso-2,6-diaminopimelate), EC 2.7.8.13
   Undecaprenyl phosphate + UDP-N-acetylmuramoyl-L-alanyl-D-glutamyl-meso-2,6-diaminopimeloyl-D-alanyl-D-alanine → Undecaprenyl-diphospho-N-acetylmuramoyl-L-alanyl-D-glutamyl-meso-2,6-diaminopimeloyl-D-alanyl-D-alanine + UMP  (cytosol)

4. UDP-N-acetylglucosamine-N-acetylmuramyl-(pentapeptide)pyrophosphoryl-undecaprenol N-acetylglucosamine transferase, EC 2.4.1.227
   UDP-N-acetyl-D-glucosamine + Undecaprenyl-diphospho-N-acetylmuramoyl-L-alanyl-D-glutamyl-meso-2,6-diaminopimeloyl-D-alanyl-D-alanine → H+ + Undecaprenyl-diphospho-N-acetylmuramoyl-(N-acetylglucosamine)-L-ala-D-glu-meso-2,6-diaminopimeloyl-D-ala-D-ala + UDP  (cytosol)

5. UTP-glucose-1-phosphate uridylyltransferase (irreversible), EC 2.7.7.64, 2.7.7.9
   D-Glucose 1-phosphate + H+ + UTP → Diphosphate + UDPglucose  (cytosol)

Boundary reactions, extracellular space, leaves the system: Undecaprenyl phosphate.

Subsystem: Cell Envelope Biosynthesis